Methane metabolism in Bacillus cereus VD133
Subsystem of AGORA2 Bacillus cereus VD133, a genome-scale metabolic model of Bacillus cereus VD133, version 2.01. It holds 4 reactions and 4 genes.

- alpha,beta-Dihydroxyethyl-ThDP + formaldehyde <=> glycerone + H+ + Thiamine diphosphate in the cytosol. alpha,beta-Dihydroxyethyl-TPP:formaldehyde glycolaldehydetransferase, encoded by WP_000366454.1.
- formaldehyde + D-xylulose 5-phosphate(2-) <=> glycerone + Glyceraldehyde 3-phosphate in the cytosol. D-Xylulose-5-phosphate:formaldehyde glycolaldehydetransferase, encoded by WP_000366454.1.
- 5,10-Methylenetetrahydromethanopterin + NADP+ <=> 5,10-Methenyl-5,6,7,8-tetrahydromethanopterin + NADPH in the cytosol. 5,10-Methylenetetrahydromethanopterin: NADP+ Oxidoreductase, encoded by WP_000259555.1.
- S-(hydroxymethyl)glutathione(1-) + NADP+ <=> S-formylglutathionate(1-) + H+ + NADPH in the cytosol. S-(hydroxymethyl)glutathione:NADP+ oxidoreductase (EC 1.1.1.284), encoded by WP_000649093.1 or IIU_RS12950. MetaNetX MNXR8605.

Genes: WP_000366454.1, WP_000259555.1, WP_000649093.1, IIU_RS12950